Lactobacillus plantarum strain MF1298 (Tjmoutinho/Lactobacillus): Carbon fixation in photosynthetic organisms
Organism: Lactiplantibacillus plantarum
4 reactions and 6 genes.
The model file names no subsystems; reactions are grouped by the subsystem or pathway that their identifiers have in BiGG, VMH, KEGG or MetaCyc, so a group may be only a fragment of its pathway.

- Sedoheptulose 1,7-bisphosphate <=> Glycerone-phosphate + D-Erythrose4-phosphate in the cytosol. Sedoheptulose 1,7-bisphosphate D-glyceraldehyde-3-phosphate-lyase (EC 4.1.2.-, 4.1.2.13), encoded by 1590_._323_._peg_._294.
- D-fructose-6-phosphate + Glyceraldehyde3-phosphate <=> D-Xylulose5-phosphate + D-Erythrose4-phosphate in the cytosol. D-Fructose 6-phosphate:D-glyceraldehyde-3-phosphate glycolaldehyde transferase (EC 2.2.1.1), encoded by 1590_._323_._peg_._3033 or 1590_._323_._peg_._876.
- H2O + Sedoheptulose 1,7-bisphosphate => Phosphate + Sedoheptulose7-phosphate in the cytosol. Sedoheptulose 1,7-bisphosphate 1-phosphohydrolase (EC 3.1.3.11, 3.1.3.37), encoded by 1590_._323_._peg_._2153.
- Phosphate + D-fructose-6-phosphate => H2O + Acetylphosphate + D-Erythrose4-phosphate in the cytosol. D-fructose-6-phosphate D-erythrose-4-phosphate-lyase (adding phosphate; acetyl-phosphate-forming) (EC 4.1.2.22), encoded by 1590_._323_._peg_._2224 or 1590_._323_._peg_._3020.

Genes: 1590_._323_._peg_._294, 1590_._323_._peg_._2153, 1590_._323_._peg_._2224, 1590_._323_._peg_._3020, 1590_._323_._peg_._3033, 1590_._323_._peg_._876